1-Acyl-sn-glycero-3-phosphoglycerol (N-C18:0) metabolism (SMP0694963)

Organism: Alcaligenes faecalis
Category: Metabolite Pathway / Metabolic
Propagated by homology from SMP0653507

Summary
The metabolism of 1-Acyl-sn-glycero-3-phosphoethanolamine compounds represents a tightly coordinated sequence of biosynthetic and degradative processes that connect lipid metabolism with central carbon pathways such as glycolysis. The pathway typically begins with the formation of glycerol 3-phosphate, generated through the NADPH-dependent reduction of dihydroxyacetone phosphate (DHAP) by glycerol-3-phosphate dehydrogenase, linking the lipid pathway to glycolytic intermediates. This glycerol 3-phosphate then serves as a foundational scaffold for phospholipid biosynthesis. In the first acylation step, glycerol-3-phosphate acyltransferase transfers an acyl group from a corresponding acyl-CoA (such as lauroyl-, myristoyl-, or palmitoyl-CoA) to the sn-1 position, producing a lysophosphatidic acid (LysoPA) species. A second acyl chain, typically unsaturated, is added at the sn-2 position by 1-acylglycerol-3-phosphate O-acyltransferase, forming a fully acylated phosphatidic acid (PA). This PA is then activated by CDP-diglyceride synthetase using cytidine triphosphate (CTP) to yield CDP-diacylglycerol (CDP-DG), a key intermediate in the biosynthesis of phospholipids. Through the action of phosphatidylserine synthase, L-serine is incorporated to form phosphatidylserine (PS), which is subsequently decarboxylated by phosphatidylserine decarboxylase to produce phosphatidylethanolamine (PE). This PE can then undergo N-acylation of its ethanolamine headgroup, catalyzed by phospholipase A1, which transfers an additional acyl group (often saturated) from an acyl-CoA to form 1-Acyl-sn-glycero-3-phosphoethanolamine (N-acyl-PE). At this point, the N-acyl-PE molecule may function as a membrane-associated signaling or structural lipid. However, it can also be routed back into central metabolism. Glycerophosphoryl diester phosphodiesterase hydrolyzes the compound to yield 1-acyl-sn-glycerol 3-phosphate, ethanolamine, and a proton. The liberated ethanolamine is further catabolized by ethanolamine ammonia-lyase, which converts it into acetaldehyde and ammonia. Acetaldehyde is then oxidized by acetaldehyde dehydrogenase in the presence of NAD⁺ and Coenzyme A to form acetyl-CoA, a core metabolic intermediate that feeds directly into the TCA cycle or glycolysis via the acetyl-CoA.